# Glycine, serine and threonine metabolism - Alteromonas stellipolaris LMG 21856
KEGG pathway asp00260
Organism: Alteromonas stellipolaris LMG 21856 (Prokaryotes > Bacteria > other Gammaproteobacteria > Alteromonas)
Projected from a reference pathway through KEGG orthologs, so not all of it need apply to this organism.
Class: Metabolism > Amino acid metabolism

Threonine biosynthesis, aspartate => homoserine => threonine (module M00018, complete in this genome):
(1) L-Aspartate => 4-Phospho-L-aspartate. ATP + L-Aspartate <=> ADP + 4-Phospho-L-aspartate (R00480, EC 2.7.2.4). Catalysed by aspartate kinase: AOR13_2775; bifunctional aspartokinase / homoserine dehydrogenase 1: AOR13_376.
(2) 4-Phospho-L-aspartate => L-Aspartate 4-semialdehyde. L-Aspartate 4-semialdehyde + Orthophosphate + NADP+ <=> 4-Phospho-L-aspartate + NADPH + H+ (R02291, EC 1.2.1.11). Catalysed by aspartate-semialdehyde dehydrogenase: AOR13_1031, AOR13_2192.
(3) L-Aspartate 4-semialdehyde <=> L-Homoserine. L-Homoserine + NAD+ <=> L-Aspartate 4-semialdehyde + NADH + H+ (R01773, EC 1.1.1.3). Catalysed by bifunctional aspartokinase / homoserine dehydrogenase 1: AOR13_376. Alternatively: L-Homoserine + NADP+ <=> L-Aspartate 4-semialdehyde + NADPH + H+ (R01775, EC 1.1.1.3). Catalysed by bifunctional aspartokinase / homoserine dehydrogenase 1: AOR13_376.
(4) L-Homoserine => O-Phospho-L-homoserine. ATP + L-Homoserine <=> ADP + O-Phospho-L-homoserine (R01771, EC 2.7.1.39). Catalysed by homoserine kinase: AOR13_377.
(5) O-Phospho-L-homoserine => L-Threonine. O-Phospho-L-homoserine + H2O <=> L-Threonine + Orthophosphate (R01466, EC 4.2.3.1). Catalysed by threonine synthase: AOR13_378.

Betaine degradation, bacteria, betaine => pyruvate (module M00975, complete in this genome):
(1) Betaine => N,N-Dimethylglycine. Reaction R13016. No gene is listed for this step.
(2) N,N-Dimethylglycine => Sarcosine. N,N-Dimethylglycine + 2 Oxidized ferredoxin + H2O <=> Sarcosine + Formaldehyde + 2 Reduced ferredoxin + 2 H+ (R13028, EC 1.5.7.3). Catalysed by N,N-dimethylglycine/sarcosine dehydrogenase ferredoxin subunit: AOR13_3426; N,N-dimethylglycine/sarcosine catabolism electron transfer flavoprotein subunit alpha: AOR13_3427; N,N-dimethylglycine/sarcosine catabolism electron transfer flavoprotein subunit beta: AOR13_3428.
(3) Sarcosine => Glycine. Sarcosine + H2O + Oxygen <=> Glycine + Formaldehyde + Hydrogen peroxide (R00610, EC 1.5.3.1). Catalysed by sarcosine oxidase, subunit alpha: AOR13_3414; sarcosine oxidase, subunit beta: AOR13_3416; sarcosine oxidase, subunit delta: AOR13_3415; sarcosine oxidase, subunit gamma: AOR13_3413. Alternatively: Sarcosine + Tetrahydrofolate + Oxygen <=> Glycine + 5,10-Methylenetetrahydrofolate + Hydrogen peroxide (R12967, EC 1.5.3.24). Catalysed by sarcosine oxidase, subunit alpha: AOR13_3414; sarcosine oxidase, subunit beta: AOR13_3416; sarcosine oxidase, subunit delta: AOR13_3415; sarcosine oxidase, subunit gamma: AOR13_3413. Alternatively: Sarcosine + 2 Oxidized ferredoxin + H2O <=> Glycine + Formaldehyde + 2 Reduced ferredoxin + 2 H+ (R13029, EC 1.5.7.3). Catalysed by N,N-dimethylglycine/sarcosine dehydrogenase ferredoxin subunit: AOR13_3426; N,N-dimethylglycine/sarcosine catabolism electron transfer flavoprotein subunit alpha: AOR13_3427; N,N-dimethylglycine/sarcosine catabolism electron transfer flavoprotein subunit beta: AOR13_3428.
(4) Glycine <=> L-Serine. 5,10-Methylenetetrahydrofolate + Glycine + H2O <=> Tetrahydrofolate + L-Serine (R00945, EC 2.1.2.1). Catalysed by glycine hydroxymethyltransferase: AOR13_3417, AOR13_871.
(5) L-Serine => Pyruvate. L-Serine <=> Pyruvate + Ammonia (R00220, EC 4.3.1.17, 4.3.1.19). Catalysed by L-serine dehydratase: AOR13_1487, AOR13_3409; threonine dehydratase: AOR13_3596, AOR13_74.

Serine biosynthesis, glycerate-3P => serine (module M00020, complete in this genome):
(1) 3-Phospho-D-glycerate <=> 3-Phosphonooxypyruvate. 3-Phospho-D-glycerate + NAD+ <=> 3-Phosphonooxypyruvate + NADH + H+ (R01513, EC 1.1.1.95). Catalysed by D-3-phosphoglycerate dehydrogenase / 2-oxoglutarate reductase: AOR13_462.
(2) 3-Phosphonooxypyruvate <=> O-Phospho-L-serine. O-Phospho-L-serine + 2-Oxoglutarate <=> 3-Phosphonooxypyruvate + L-Glutamate (R04173, EC 2.6.1.52). Catalysed by phosphoserine aminotransferase: AOR13_1611.
(3) O-Phospho-L-serine => L-Serine. O-Phospho-L-serine + H2O <=> L-Serine + Orthophosphate (R00582, EC 3.1.3.3). Catalysed by phosphoserine phosphatase: AOR13_865.

Betaine biosynthesis, choline => betaine (module M00555, complete in this genome):
(1) Choline => Betaine aldehyde. Choline + Acceptor <=> Betaine aldehyde + Reduced acceptor (R01025, EC 1.1.99.1). Catalysed by choline dehydrogenase: AOR13_1355.
(2) Betaine aldehyde => Betaine. Betaine aldehyde + NAD+ + H2O <=> Betaine + NADH + 2 H+ (R02565, EC 1.2.1.8). Catalysed by betaine-aldehyde dehydrogenase: AOR13_1354. Alternatively: Betaine aldehyde + NADP+ + H2O <=> Betaine + NADPH + 2 H+ (R02566, EC 1.2.1.8). Catalysed by betaine-aldehyde dehydrogenase: AOR13_1354.

Glycine cleavage system (module M00621, complete in this genome):
(1) Glycine + Lipoylprotein <=> [Protein]-S8-aminomethyldihydrolipoyllysine + CO2 (R03425, EC 1.4.4.2). Catalysed by glycine cleavage system P protein (glycine dehydrogenase): AOR13_487.
(2) [Protein]-S8-aminomethyldihydrolipoyllysine + Tetrahydrofolate <=> Dihydrolipoylprotein + 5,10-Methylenetetrahydrofolate + Ammonia (R04125, EC 2.1.2.10). Catalysed by glycine cleavage system T protein (aminomethyltransferase): AOR13_485.
(3) Dihydrolipoylprotein => Lipoylprotein. Dihydrolipoylprotein + NAD+ <=> Lipoylprotein + NADH + H+ (R03815, EC 1.8.1.4). Catalysed by dihydrolipoyl dehydrogenase: AOR13_451.
(4) From the substrate of step 2: Glycine + Tetrahydrofolate => Ammonia + 5,10-Methylenetetrahydrofolate. Glycine + Tetrahydrofolate + NAD+ <=> 5,10-Methylenetetrahydrofolate + Ammonia + CO2 + NADH + H+ (R01221, EC 1.4.1.27). Catalysed by glycine cleavage system P protein (glycine dehydrogenase): AOR13_487; dihydrolipoyl dehydrogenase: AOR13_451; glycine cleavage system T protein (aminomethyltransferase): AOR13_485; glycine cleavage system H protein: AOR13_486.

Further reactions:
  Glycine => Glyoxylate. Glycine + H2O + Oxygen <=> Glyoxylate + Ammonia + Hydrogen peroxide (R00366, EC 1.4.3.3). Catalysed by D-amino-acid oxidase: AOR13_1084.
  Glycine <=> Glyoxylate. Glycine + 2-Oxoglutarate <=> Glyoxylate + L-Glutamate (R00372, EC 2.6.1.44). Catalysed by alanine-glyoxylate transaminase / serine-glyoxylate transaminase / serine-pyruvate transaminase: AOR13_1500.
  L-Threonine => 2-Oxobutanoate. L-Threonine <=> 2-Oxobutanoate + Ammonia (R00996, EC 4.3.1.19). Catalysed by threonine dehydratase: AOR13_3596, AOR13_74.
  L-Threonine => L-2-Amino-3-oxobutanoic acid. L-Threonine + NAD+ <=> L-2-Amino-3-oxobutanoic acid + NADH + H+ (R01465, EC 1.1.1.103). Catalysed by threonine 3-dehydrogenase: AOR13_3449.
  L-Serine <=> Hydroxypyruvate. L-Serine + Pyruvate <=> Hydroxypyruvate + L-Alanine (R00585, EC 2.6.1.51). Catalysed by alanine-glyoxylate transaminase / serine-glyoxylate transaminase / serine-pyruvate transaminase: AOR13_1500.
  L-Serine <=> Glycine. L-Serine + Glyoxylate <=> Hydroxypyruvate + Glycine (R00588, EC 2.6.1.45). Catalysed by alanine-glyoxylate transaminase / serine-glyoxylate transaminase / serine-pyruvate transaminase: AOR13_1500.
  L-Serine <=> D-Serine (R00589, EC 5.1.1.10). Catalysed by amino-acid racemase: AOR13_3617.
  L-Serine => Phosphatidylserine. CDP-diacylglycerol + L-Serine <=> CMP + Phosphatidylserine (R01800, EC 2.7.8.8). Catalysed by CDP-diacylglycerol---serine O-phosphatidyltransferase: AOR13_901.
  L-Serine => L-Tryptophan. L-Serine + Indoleglycerol phosphate <=> L-Tryptophan + D-Glyceraldehyde 3-phosphate + H2O (R02722, EC 4.2.1.20). Catalysed by tryptophan synthase alpha chain: AOR13_2123; tryptophan synthase beta chain: AOR13_2122.
  D-Glycerate <=> Hydroxypyruvate. D-Glycerate + NAD+ <=> Hydroxypyruvate + NADH + H+ (R01388, EC 1.1.1.29). Catalysed by glycerate dehydrogenase: AOR13_3580.
  D-Glycerate => 3-Phospho-D-glycerate. ATP + D-Glycerate <=> ADP + 3-Phospho-D-glycerate (R01514, EC 2.7.1.31). Catalysed by D-glycerate 3-kinase: AOR13_1665.
  D-Glycerate => 2-Phospho-D-glycerate. D-Glycerate + ATP <=> 2-Phospho-D-glycerate + ADP (R08572, EC 2.7.1.165). Catalysed by glycerate 2-kinase: AOR13_329.
  2-Phospho-D-glycerate <=> 3-Phospho-D-glycerate (R01518, EC 5.4.2.11). Catalysed by 2,3-bisphosphoglycerate-dependent phosphoglycerate mutase: AOR13_3167.

Other genes on the map:
  AOR13_3450: 2-amino-3-ketobutyrate coenzyme
  AOR13_3420: GbcA Glycine betaine demethylase subunit
  AOR13_3418: GbcB Glycine betaine demethylase subunit
  AOR13_3424: DgcA Dimethylglycine demethylase subunit

Modules complete in this genome:
  Serine biosynthesis, glycerate-3P => serine (M00020)
  Threonine biosynthesis, aspartate => homoserine => threonine (M00018)
  Betaine biosynthesis, choline => betaine (M00555)
  Glycine cleavage system (M00621)
  Betaine degradation, bacteria, betaine => pyruvate (M00975)
